One subsystem of Bacillus_subtilis_subsp._subtilis_str._168_SEED_model (yw595/SEED), a genome-scale metabolic model of Bacillus subtilis subsp. subtilis str. 168: 15 reactions and 15 genes.
The model file names no subsystems; reactions are grouped by the subsystem or pathway that their identifiers have in BiGG, VMH, KEGG or MetaCyc, so a group may be only a fragment of its pathway.

reaction | equation | compartment | EC | gene rule | PMID
ATP:2-dehydro-3-deoxy-D-gluconate 6-phosphotransferase | ATP + 2-keto-3-deoxygluconate <-> ADP + 2-Keto-3-deoxy-6-phosphogluconate | cytosol | 2.7.1.178, 2.7.1.45 | peg.2216 | -
2-dehydro-3-deoxy-D-gluconate-6-phosphate | 2-Keto-3-deoxy-6-phosphogluconate <-> Pyruvate + Glyceraldehyde3-phosphate | cytosol | 4.1.2.-, 4.1.2.14 | peg.2215 | -
2-Deoxy-D-ribose-5-phosphate acetaldehyde-lyase | deoxyribose-5-phosphate <-> Acetaldehyde + Glyceraldehyde3-phosphate | cytosol | 4.1.2.4 | peg.3947 | -
Sedoheptulose-7-phosphate:D-glyceraldehyde-3-phosphate | Glyceraldehyde3-phosphate + Sedoheptulose7-phosphate <-> ribose-5-phosphate + D-Xylulose5-phosphate | cytosol | 2.2.1.1 | peg.1793 | -
ATP:D-ribose 5-phosphotransferase | ATP + D-Ribose <-> ADP + ribose-5-phosphate | cytosol | 2.7.1.15 | peg.3599 | -
D-Ribose 1,5-phosphomutase | Ribose 1-phosphate <-> ribose-5-phosphate | cytosol | 5.4.2.7 | peg.2355 | -
D-Ribose-5-phosphate ketol-isomerase | ribose-5-phosphate <-> D-Ribulose5-phosphate | cytosol | 5.3.1.6 | peg.3699 | -
D-Ribulose-5-phosphate 3-epimerase | D-Ribulose5-phosphate <-> D-Xylulose5-phosphate | cytosol | 5.1.3.1 | rpe | -
Sedoheptulose-7-phosphate:D-glyceraldehyde-3-phosphate | Glyceraldehyde3-phosphate + Sedoheptulose7-phosphate <-> D-fructose-6-phosphate + D-Erythrose4-phosphate | cytosol | 2.2.1.2 | peg.3718 | -
2-Deoxy-D-ribose 1-phosphate 1,5-phosphomutase | deoxyribose-1-phosphate <-> deoxyribose-5-phosphate | cytosol | 5.4.2.7 | peg.2355 | -
6-Phospho-D-glucono-1,5-lactone lactonohydrolase | H2O + 6-phospho-D-glucono-1-5-lactone <-> H+ + 6-Phospho-D-gluconate | cytosol | 3.1.1.31 | X1 | -
6-Phospho-D-gluconate:NADP+ 2-oxidoreductase (decarboxylating) | NADP + 6-Phospho-D-gluconate -> NADPH + CO2 + D-Ribulose5-phosphate | cytosol | 1.1.1.351, 1.1.1.44 | peg.2391gndA | -
ATP:D-Gluconate 6-phosphotransferase | ATP + GLCN <-> ADP + 6-Phospho-D-gluconate | cytosol | 2.7.1.12 | peg.4012 | -
D-glucose:NADP+ 1-oxidoreductase | NADP + D-Glucose <-> NADPH + H+ + Gluconolactone | cytosol | 1.1.1.119 | (peg.394) or (peg.284) | -
D-Glucono-1,5-lactone lactonohydrolase | H2O + Gluconolactone <-> H+ + GLCN | cytosol | 3.1.1.17 | X2 | -

Subsystem: Pentose phosphate pathway